# Cardiolipin Biosynthesis CL(a-15:0/i-15:0/24:0/i-24:0) (PW535529)

Organism: Mus musculus
Category: Metabolic
Propagated by homology from PW411651

## Summary
Cardiolipin (CL) is an important component of the inner mitochondrial membrane where it constitutes about 20% of the total lipid composition. It is essential for the optimal function of numerous enzymes that are involved in mitochondrial energy metabolism (Wikipedia). Cardiolipin biosynthesis occurs mainly in the mitochondria, but there also exists an alternative synthesis route for CDP-diacylglycerol that takes place in the endoplasmic reticulum. This second route may supplement this pathway. All membrane-localized enzymes are coloured dark green in the image. First, dihydroxyacetone phosphate (or glycerone phosphate) from glycolysis is used by the cytosolic enzyme glycerol-3-phosphate dehydrogenase [NAD(+)] to synthesize sn-glycerol 3-phosphate. Second, the mitochondrial outer membrane enzyme glycerol-3-phosphate acyltransferase esterifies an acyl-group to the sn-1 position of sn-glycerol 3-phosphate to form 1-acyl-sn-glycerol 3-phosphate (lysophosphatidic acid or LPA). Third, the enzyme 1-acyl-sn-glycerol-3-phosphate acyltransferase converts LPA into phosphatidic acid (PA or 1,2-diacyl-sn-glycerol 3-phosphate) by esterifying an acyl-group to the sn-2 position of the glycerol backbone. PA is then transferred to the inner mitochondrial membrane to continue cardiolipin synthesis. Fourth, magnesium-dependent phosphatidate cytidylyltransferase catalyzes the conversion of PA into CDP-diacylglycerol. Fifth, CDP-diacylglycerol--glycerol-3-phosphate 3-phosphatidyltransferase synthesizes phosphatidylglycerophosphate (PGP). Sixth, phosphatidylglycerophosphatase and protein-tyrosine phosphatase dephosphorylates PGP to form phosphatidylglycerol (PG). Last, cardiolipin synthase catalyzes the synthesis of cardiolipin by transferring a phosphatidyl group from a second CDP-diacylglycerol to PG. It requires a divalent metal cation cofactor.

## Proteins
Glycerol-3-phosphate dehydrogenase [NAD(+)], cytoplasmic (Gpd1, P13707); Glycerol-3-phosphate dehydrogenase [NAD(+)], cytoplasmic (Gpd1, Q5DTS5); 1-Acyl-sn-glycerol-3-phosphate acyltransferase epsilon (Agpat5, Q9D1E8); 1-acyl-sn-glycerol-3-phosphate acyltransferase epsilon (Agpat5, Q8CGN6); Phosphatidate cytidylyltransferase 2 (Cds2, Q99L43); Phosphatidate cytidylyltransferase 2 (Cds2, Q6NSU1); CDP-diacylglycerol--glycerol-3-phosphate 3-phosphatidyltransferase, mitochondrial (Pgs1, Q8BHF7); CDP-diacylglycerol--glycerol-3-phosphate 3-phosphatidyltransferase, mitochondrial (Pgs1, Q8R4R7); Phosphatidylglycerophosphatase and protein-tyrosine phosphatase 1 (Ptpmt1, Q66GT5); Phosphatidylglycerophosphatase and protein-tyrosine phosphatase 1 (Ptpmt1, Q9D622); Glycerol-3-phosphate acyltransferase; Cardiolipin synthase

## Genes in the diagram
Gpam, Crls1

## Metabolites
Anteisopentadecanoyl-CoA; CDP-DG(a-15:0/i-15:0); Coenzyme A; Cytidine monophosphate; Cytidine triphosphate; Dihydroxyacetone phosphate; Glycerol 3-phosphate; Hydrogen Ion; Isopentadecanoyl-CoA; NAD; NADH; PG(16:0/16:0); Phosphate; Pyrophosphate; Water

## Reactions among these elements
1. Dihydroxyacetone phosphate + NADH => Glycerol 3-phosphate + NAD; catalyst: Glycerol-3-phosphate dehydrogenase [NAD(+)], cytoplasmic (Gpd1)